Path2Models BMID000000140231: Glycolysis / Gluconeogenesis
Organism: Mycoplasma hyopneumoniae (strain 7448)
32 reactions and 33 genes.
The model assigns no subsystems; reactions are grouped by the KEGG pathway of their KEGG reaction, so a group may be only a fragment of its pathway. Arrows are two-way because the pipeline did not curate directions.

1. D-fructose-1,6-bisphosphate D-glyceraldehyde-3-phosphate-lyase (glycerone-phosphate-forming) (MNXR2184_i), EC 4.1.2.13
   D-fructofuranose 1,6-bisphosphate(4-) ⇌ D-glyceraldehyde 3-phosphate + glycerone phosphate  (intracellular)
   Genes: MHP7448_0014 or MHP7448_0573 or MetaCyc_GHZR_14_MONOMER or MetaCyc_GHZR_594_MONOMER
   KEGG R01068, R01070

2. D-glyceraldehyde-3-phosphate:NAD+ oxidoreductase (phosphorylating) (MNXR2549_i), EC 1.2.1.12, 1.2.1.13, 1.2.1.59
   H(+) + NADH(2-) + 3-phosphonato-D-glyceroyl phosphate(4-) ⇌ D-glyceraldehyde 3-phosphate + NAD(+) + phosphate  (intracellular)
   Genes: MHP7448_0035 or MetaCyc_GHZR_35_MONOMER
   KEGG R01061

3. D-glyceraldehyde-3-phosphate aldose-ketose-isomerase (MNXR5115_i), EC 5.3.1.1
   glycerone phosphate ⇌ D-glyceraldehyde 3-phosphate  (intracellular)
   Genes: MHP7448_0102 or MetaCyc_GHZR_112_MONOMER
   KEGG R01015

4. D-glyceraldehyde-3-phosphate:NADP+ oxidoreductase (phosphorylating) (MNXR2550_i), EC 1.2.1.13, 1.2.1.59
   H(+) + 3-phosphonato-D-glyceroyl phosphate(4-) + NADPH ⇌ NADP(+) + D-glyceraldehyde 3-phosphate + phosphate  (intracellular)
   Genes: MHP7448_0035
   KEGG R01063

5. (S)-Lactate:NAD+ oxidoreductase (MNXR3215_i), EC 1.1.1.27
   H(+) + NADH(2-) + pyruvate ⇌ (S)-lactate + NAD(+)  (intracellular)
   Genes: MHP7448_0137 or MHP7448_0471 or MetaCyc_GHZR_150_MONOMER
   KEGG R00703

6. enzyme N6-(dihydrolipoyl)lysine:NAD+ oxidoreductase (MNXR60456_i), EC 1.8.1.4
   H(+) + NADH(2-) + Enzyme N6-(lipoyl)lysine ⇌ dihydrolipoylprotein + NAD(+)  (intracellular)
   Genes: MHP7448_0507 or MHP7448_0571 or MHP7448_0115 or MHP7448_0116 or MHP7448_0506
   KEGG R07618

7. acetyl-CoA:enzyme N6-(dihydrolipoyl)lysine S-acetyltransferase (MNXR15075_i), EC 2.3.1.12
   dihydrolipoylprotein + acetyl-CoA(4-) ⇌ CoA + [Dihydrolipoyllysine-residue acetyltransferase] S-acetyldihydrolipoyllysine  (intracellular)
   Genes: MHP7448_0506 or MHP7448_0115 or MHP7448_0116 or MHP7448_0507 or MHP7448_0571
   KEGG R02569

8. R03270 (MNXR59470_i), EC 1.2.4.1
   H(+) + [Dihydrolipoyllysine-residue acetyltransferase] S-acetyldihydrolipoyllysine + Thiamine diphosphate ⇌ 2-Hydroxyethyl-ThPP + Enzyme N6-(lipoyl)lysine  (intracellular)
   Genes: MHP7448_0115 or MHP7448_0116 or MHP7448_0506 or MHP7448_0507 or MHP7448_0571
   KEGG R03270

9. pyruvate:thiamin diphosphate acetaldehydetransferase (decarboxylating) (MNXR59103_i), EC 1.2.4.1, 2.2.1.6, 4.1.1.1
   H(+) + H(+) + pyruvate + Thiamine diphosphate ⇌ CO(2) + 2-Hydroxyethyl-ThPP  (intracellular)
   Genes: MHP7448_0115 or MHP7448_0116 or MHP7448_0506 or MHP7448_0507 or MHP7448_0571 or MetaCyc_GHZR_127_MONOMER or MetaCyc_GHZR_128_MONOMER
   KEGG R00014

10. pyruvate:ferredoxin 2-oxidoreductase (CoA-acetylating) (MNXR56605_i), EC 1.2.7.-, 1.2.7.1
   H(+) + CO(2) + reduced ferredoxin + acetyl-CoA(4-) ⇌ CoA + oxidized ferredoxin + pyruvate  (intracellular)
   Genes: MHP7448_0115 or MHP7448_0116 or MHP7448_0506 or MHP7448_0507 or MHP7448_0571
   KEGG R01196

11. ATP:pyruvate 2-O-phosphotransferase (MNXR4545_i), EC 2.7.1.40
   pyruvate + ATP ⇌ H(+) + ADP + phosphoenolpyruvate  (intracellular)
   Genes: MHP7448_0126 or MetaCyc_GHZR_139_MONOMER
   KEGG R00200

12. 2-phospho-D-glycerate hydro-lyase (phosphoenolpyruvate-forming) (MNXR1898_i), EC 4.2.1.11
   H2O + phosphoenolpyruvate ⇌ 2-phospho-D-glycerate  (intracellular)
   Genes: MHP7448_0250 or MetaCyc_GHZR_263_MONOMER
   KEGG R00658

13. 2-Phospho-D-glycerate 2,3-phosphomutase (MNXR4195_i), EC 5.4.2.1, 5.4.2.4
   3-phospho-D-glycerate ⇌ 2-phospho-D-glycerate  (intracellular)
   Genes: MHP7448_0595 or MetaCyc_GHZR_616_MONOMER
   KEGG R01518

14. ethanol:NAD+ oxidoreductase (MNXR648_i), EC 1.1.1.1, 1.1.1.6, 1.1.1.71, 1.1.1.78
   H(+) + NADH(2-) + acetaldehyde ⇌ ethanol + NAD(+)  (intracellular)
   KEGG R00754

15. ATP:D-fructose-6-phosphate 1-phosphotransferase (MNXR39694_i), EC 2.7.1.11
   H(+) + D-fructofuranose 1,6-bisphosphate(4-) + ADP ⇌ ATP + beta-D-fructofuranose 6-phosphate(2-)  (intracellular)
   Genes: MHP7448_0111 or MetaCyc_GHZR_121_MONOMER
   KEGG R00756, R04779

16. alpha-D-Glucose 6-phosphate ketol-isomerase (MNXR35757_i), EC 5.3.1.9
   beta-D-fructofuranose 6-phosphate(2-) ⇌ alpha-D-glucose 6-phosphate(2-)  (intracellular)
   Genes: MHP7448_0531 or MetaCyc_GHZR_552_MONOMER
   KEGG R02740

17. Protein-N(pai)-phosphohistidine:sugar N(pai)-phosphotransferase (MNXR15133_i), EC 2.7.1.69
   2 H(+) + alpha-D-glucose 6-phosphate(2-) + Protein histidine ⇌ D-glucopyranose + Protein N(pi)-phospho-L-histidine  (intracellular)
   Genes: MHP7448_0610
   KEGG R02738

18. Protein-N(pai)-phosphohistidine:sugar N(pai)-phosphotransferase (MNXR15929_i), EC 2.7.1.69
   2 H(+) + arbutin 6-phosphate + Protein histidine ⇌ hydroquinone O-beta-D-glucopyranoside + Protein N(pi)-phospho-L-histidine  (intracellular)
   Genes: MHP7448_0610
   KEGG R05132

19. Protein-N(pai)-phosphohistidine:sugar N(pai)-phosphotransferase (MNXR59641_i), EC 2.7.1.69
   2 H(+) + salicin-6-phosphate + Protein histidine ⇌ salicin + Protein N(pi)-phospho-L-histidine  (intracellular)
   Genes: MHP7448_0610
   KEGG R04394

20. alpha-D-Glucose 6-phosphate ketol-isomerase (MNXR6501_i), EC 5.1.3.15, 5.3.1.9
   alpha-D-glucose 6-phosphate(2-) ⇌ beta-D-glucose 6-phosphate(2-)  (intracellular)
   Genes: MHP7448_0531
   KEGG R02739

21. D-glucose-6-phosphate aldose-ketose-isomerase (MNXR31472_i), EC 5.3.1.9
   beta-D-fructofuranose 6-phosphate(2-) ⇌ beta-D-glucose 6-phosphate(2-)  (intracellular)
   Genes: MHP7448_0531 or MetaCyc_GHZR_552_MONOMER
   KEGG R00771, R03321

22. ATP:beta-D-glucose 6-phosphotransferase (MNXR5673_i), EC 2.7.1.1, 2.7.1.2
   H(+) + beta-D-glucose 6-phosphate(2-) + ADP ⇌ beta-D-glucose + ATP  (intracellular)
   Genes: MHP7448_0517 or MetaCyc_GHZR_538_MONOMER
   KEGG R01600

23. Polyphosphate:D-glucose 6-phosphotransferase (MNXR14975_i), EC 2.7.1.63
   beta-D-glucose + an oligophosphate ⇌ an oligophosphate + beta-D-glucose 6-phosphate(2-)  (intracellular)
   Genes: MHP7448_0517
   KEGG R02187

24. Polyphosphate:D-glucose 6-phosphotransferase (MNXR14977_i), EC 2.7.1.63
   an oligophosphate + alpha-D-glucose ⇌ an oligophosphate + alpha-D-glucose 6-phosphate(2-)  (intracellular)
   Genes: MHP7448_0517
   KEGG R02189

25. ATP:alpha-D-glucose 6-phosphotransferase (MNXR14890_i), EC 2.7.1.1, 2.7.1.2
   H(+) + alpha-D-glucose 6-phosphate(2-) + ADP ⇌ ATP + alpha-D-glucose  (intracellular)
   Genes: MHP7448_0517
   KEGG R01786

26. alpha-D-Glucose 6-phosphate phosphohydrolase (MNXR14892_i), EC 3.1.3.9
   H2O + alpha-D-glucose 6-phosphate(2-) ⇌ phosphate + alpha-D-glucose  (intracellular)
   Genes: MHP7448_0517
   KEGG R01788

27. ADP:D-glucose 6-phosphotransferase (MNXR18584_i), EC 2.7.1.147
   H(+) + AMP + alpha-D-glucose 6-phosphate(2-) ⇌ ADP + alpha-D-glucose  (intracellular)
   Genes: MHP7448_0517
   KEGG R09085

28. D-glucose 1-epimerase (MNXR6549_i), EC 5.1.3.3
   beta-D-glucose ⇌ alpha-D-glucose  (intracellular)
   KEGG R01602

29. ADP:D-glucose 6-phosphotransferase (MNXR18585_i), EC 2.7.1.147
   H(+) + AMP + beta-D-glucose 6-phosphate(2-) ⇌ beta-D-glucose + ADP  (intracellular)
   Genes: MHP7448_0517
   KEGG R09086

30. D-Fructose-1,6-bisphosphate 1-phosphohydrolase (MNXR39683_i), EC 3.1.3.11
   H2O + D-fructofuranose 1,6-bisphosphate(4-) ⇌ beta-D-fructofuranose 6-phosphate(2-) + phosphate  (intracellular)
   Genes: MHP7448_0111
   KEGG R00762, R04780

31. ADP:D-fructose-6-phosphate 1-phosphotransferase (MNXR39702_i), EC 2.7.1.146
   H(+) + AMP + D-fructofuranose 1,6-bisphosphate(4-) ⇌ ADP + beta-D-fructofuranose 6-phosphate(2-)  (intracellular)
   Genes: MHP7448_0111
   KEGG R05805, R09084

32. ATP:3-phospho-D-glycerate 1-phosphotransferase (MNXR4189_i), EC 2.7.2.3
   3-phosphonato-D-glyceroyl phosphate(4-) + ADP ⇌ 3-phospho-D-glycerate + ATP  (intracellular)
   Genes: MHP7448_0490 or MetaCyc_GHZR_511_MONOMER
   KEGG R01512

Genes: MHP7448_0014, MHP7448_0573, MetaCyc_GHZR_14_MONOMER, MetaCyc_GHZR_594_MONOMER, MHP7448_0115, MHP7448_0116, MHP7448_0506, MHP7448_0507, MHP7448_0571, MetaCyc_GHZR_127_MONOMER, MetaCyc_GHZR_128_MONOMER, MHP7448_0137, MHP7448_0471, MetaCyc_GHZR_150_MONOMER, MHP7448_0126, MetaCyc_GHZR_139_MONOMER, MHP7448_0250, MetaCyc_GHZR_263_MONOMER, MHP7448_0595, MetaCyc_GHZR_616_MONOMER, MHP7448_0035, MetaCyc_GHZR_35_MONOMER, MHP7448_0102, MetaCyc_GHZR_112_MONOMER, MHP7448_0111, MetaCyc_GHZR_121_MONOMER, MHP7448_0610, MHP7448_0531, MetaCyc_GHZR_552_MONOMER, MHP7448_0517, MetaCyc_GHZR_538_MONOMER, MHP7448_0490, MetaCyc_GHZR_511_MONOMER